Tyrosine metabolism in Corynebacterium argentoratense CNM 46305 c1
Subsystem of AGORA2 Corynebacterium argentoratense CNM 46305 c1, a genome-scale metabolic model of Corynebacterium argentoratense CNM 46305 c1, version 2.01. It holds 7 reactions and 9 genes.

1. 4 carboxy 2 hydroxymuconate 6 semialdehyde dehydrogenase, EC 1.1.1.312
   5-Carboxymethyl-2-hydroxymuconate semialdehyde + H2O + NAD+ → 5-Carboxymethyl-2-hydroxymuconate + 2 H+ + NADH  (cytosol)
   Genes: VE31_RS05430
   MetaNetX MNXR56603

2. 5 carboxymethyl 2 hydroxymuconate delta isomerase, EC 5.3.3.10
   5-Carboxymethyl-2-hydroxymuconate ⇌ 5-Carboxy-2-oxohept-3-enedioate  (cytosol)
   Genes: VE31_RS05420
   MetaNetX MNXR81415

3. Arogenate dehydrogenase (NAD+), EC 1.3.1.43
   L-Arogenate + NAD+ ⇌ CO2 + NADH + L-tyrosine  (cytosol)
   Genes: VE31_RS07710
   MetaNetX MNXR7251

4. Arogenate dehydrogenase (NADP+), EC 1.3.1.78
   L-Arogenate + NADP+ ⇌ CO2 + NADPH + L-tyrosine  (cytosol)
   Genes: VE31_RS07710
   MetaNetX MNXR8606

5. Tyrosine Transaminase, EC 2.6.1.1, 2.6.1.5, 2.6.1.57, 2.6.1.9
   2-Oxoglutarate + L-tyrosine ⇌ 3-(4-hydroxyphenyl)pyruvate + L-glutamate  (cytosol)
   Genes: (VE31_RS03530 or VE31_RS04295 or VE31_RS03520) or (VE31_RS02270 and unknown gene)
   KEGG R00734; MetaNetX MNXR105000

6. 2-oxo-hept-3-ene-1,7-dioate hydratase, EC 4.2.1.-
   2-Oxohept-3-ene-1,7-dioate + H2O → 2,4-Dihydroxyhept-2-enedioate  (cytosol)
   Genes: VE31_RS05440
   MetaNetX MNXR83522

7. 2,4-dihydroxyhept-2-ene-1,7-dioic acid aldolase, EC 4.1.2.52
   2,4-Dihydroxyhept-2-enedioate → Pyruvate + Succinic semialdehyde  (cytosol)
   Genes: VE31_RS05445
   MetaNetX MNXR59271

Genes: VE31_RS05430, VE31_RS05420, VE31_RS05445, VE31_RS07710, VE31_RS05440, VE31_RS03530, VE31_RS04295, VE31_RS03520, VE31_RS02270